One subsystem of AGORA2 Salmonella enterica subsp enterica serovar Enteritidis str 629163, a genome-scale metabolic model of Salmonella enterica subsp enterica serovar Enteritidis str 629163, version 2.01: 6 reactions and 4 genes.

1. UDP-apiose:apigenin 7-O-beta-D-glucoside 2-O-beta-D-apiofuranosyltransferase
   Apigenin 7-O-beta-D-glucoside + UDP-apiose <-> Apigenin 7-O-[beta-D-apiosyl-(1->2)-beta-D-glucoside] + H+ + UDP  (cytosol)
   Genes: SEEE9163_RS31325

2. arabinotriose arabinosidase, periplasmatic
   Arabinotriose + 2 H2O -> 3 L-arabinose  (periplasm)

3. ATP:L-arabinose 1-phosphotransferase
   L-arabinose + ATP <-> ADP + beta-L-Arabinose 1-phosphate  (cytosol)
   Genes: WP_000143967.1 or SEEE9163_RS33040

4. a-galactosidase (melibiose), EC 3.2.1.22
   H2O + Melibiose -> D-Galactose + D-glucose  (cytosol)
   Genes: SEEE9163_RS30155

5. a-galactosidase (stachyose), EC 3.2.1.22
   H2O + Stachyose <-> D-Galactose + Raffinose  (cytosol)
   Genes: SEEE9163_RS30155

6. Raffinose galactohydrolase, EC 3.2.1.22
   H2O + Raffinose -> D-Galactose + Sucrose  (cytosol)
   Genes: SEEE9163_RS30155

Genes: SEEE9163_RS31325, WP_000143967.1, SEEE9163_RS33040, SEEE9163_RS30155

Subsystem: Plant polysaccharide degradation